Galactose metabolism in an organism or community that the file does not name
Subsystem of Unconfirmed_Organism:___SEED_model (rprops/Ramlibacter--CW), a genome-scale metabolic model of an organism or community that the file does not name. It holds 8 reactions and 8 genes.
The model file names no subsystems; reactions are grouped by the subsystem or pathway that their identifiers have in BiGG, VMH, KEGG or MetaCyc, so a group may be only a fragment of its pathway.

- UDP-glucose <-> UDP-galactose in the cytosol_0. UDPglucose 4-epimerase (EC 5.1.3.2), encoded by Ga0182881_111127 or Ga0182881_105657.
- H2O + Sucrose -> D-Glucose + D-Fructose in the cytosol_0. sucrose glucohydrolase (EC 3.2.1.10, 3.2.1.20, 3.2.1.48), encoded by Ga0182881_107631 or (Ga0182881_106025 or Ga0182881_113930).
- 6-Phospho-D-galactose <-> D-Tagatose 6-phosphate in the cytosol_0. D-Galactose 6-phosphate ketol-isomerase (EC 5.3.1.26), encoded by Ga0182881_10232.
- UTP + D-Tagatose 6-phosphate <-> UDP + H+ + D-Tagatose 1,6-biphosphate in the cytosol_0. UTP:D-Tagatose 6-phosphate 1-phosphotransferase (EC 2.7.1.11), encoded by Ga0182881_10482.
- CTP + D-Tagatose 6-phosphate <-> H+ + CDP + D-Tagatose 1,6-biphosphate in the cytosol_0. CTP:D-Tagatose 6-phosphate 1-phosphotransferase (EC 2.7.1.11), encoded by Ga0182881_10482.
- ATP + D-Tagatose 6-phosphate <-> ADP + H+ + D-Tagatose 1,6-biphosphate in the cytosol_0. ATP:D-tagatose-6-phosphate 1-phosphotransferase (EC 2.7.1.11, 2.7.1.144, 2.7.1.56), encoded by Ga0182881_10482 or Ga0182881_113012.
- ITP + D-Tagatose 6-phosphate <-> H+ + IDP + D-Tagatose 1,6-biphosphate in the cytosol_0. ITP:D-Tagatose 6-phosphate 1-phosphotransferase (EC 2.7.1.11), encoded by Ga0182881_10482.
- ATP + Galactose <-> ADP + H+ + D-Galactose 1-phosphate in the cytosol_0. ATP:D-galactose 1-phosphotransferase (EC 2.7.1.6), encoded by Ga0182881_113012.

Genes: Ga0182881_10482, Ga0182881_113012, Ga0182881_111127, Ga0182881_105657, Ga0182881_107631, Ga0182881_106025, Ga0182881_113930, Ga0182881_10232